4 hydroxyphenylacetate catabolism in Acetivibrio cellulolyticus CD2
Subsystem of EMBL GEMs Acetivibrio cellulolyticus CD2, a genome-scale metabolic model of Acetivibrio cellulolyticus CD2. It holds 4 reactions and 2 genes.
The model file names no subsystems; reactions are grouped by the subsystem or pathway that their identifiers have in BiGG, VMH, KEGG or MetaCyc, so a group may be only a fragment of its pathway.

1. 4 hydroxyphenylacetate 3 monooxygenase FADH2 (4HOXPACMOF), EC 1.14.14.9
   Flavin adenine dinucleotide reduced + O2 + 4-Hydroxyphenylacetate -> Flavin adenine dinucleotide oxidized + H2O + 3-4-Dihydroxyphenylacetate  (cytosol)

2. 3 4 dihydroxyphenylacetate 2 3 dioxygenase (DHPDO), EC 1.13.11.15
   O2 + 3-4-Dihydroxyphenylacetate -> H+ + 2-Hydroxy-5-carboxymethylmuconate-Semialdehyde  (cytosol)
   Genes: WP_010248459.1

3. 5 carboxymethyl 2 hydroxymuconate delta isomerase (CMHMI), EC 5.3.3.10
   5-Carboxymethyl-2-hydroxymuconate -> 5-Carboxy-2-oxohept-3-enedioate  (cytosol)

4. 5 carboxy 2 oxohept 3 enedioate decarboxylation (OPTCCL)
   H+ + 5-Carboxy-2-oxohept-3-enedioate -> CO2 + 2-Hydroxyhepta-2-4-dienedioate  (cytosol)
   Genes: WP_010243951.1

Genes: WP_010248459.1, WP_010243951.1